One subsystem of 1170318.3 (emmamglass/PATHGENN), a genome-scale metabolic model of Cutibacterium avidum 44067: 3 reactions and 1 gene.
The model file names no subsystems; reactions are grouped by the subsystem or pathway that their identifiers have in BiGG, VMH, KEGG or MetaCyc, so a group may be only a fragment of its pathway.
Gene identifiers with a prefix, such as cdo:CDOO_09020, appear to be sequence matches in KEGG and can belong to other species.

reaction | equation | compartment | EC | gene rule | PMID
Acyl-Coa Oxidase | O2 + Myristoyl-CoA => H2O2 + (2E)-Tetradecenoyl-CoA | cytosol | 1.3.3.6 | cdo:CDOO_09020 | -
Acyl-Coa Oxidase | Palmitoyl-CoA + O2 => (2E)-Hexadecenoyl-CoA + H2O2 | cytosol | 1.3.3.6 | cdo:CDOO_09020 | -
Acyl-Coa Oxidase | Hexanoyl-CoA + O2 => (2E)-Hexenoyl-CoA + H2O2 | cytosol | 1.3.3.6 | cdo:CDOO_09020 | -

Subsystem: fatty acid beta-oxidation II (peroxisome)